A KEGG organism pathway
Organism: Erysipelotrichaceae bacterium I46 (Prokaryotes > Bacteria > other Bacillota > unclassified Erysipelotrichaceae) (part 2 of 5)
Genes are placed on KEGG's reference pathway by orthology. The organism may not use every step.

Reaction sequence 15:
Step 4: Nicotinate D-ribonucleotide <=> Deamino-NAD+. ATP + Nicotinate D-ribonucleotide <=> Diphosphate + Deamino-NAD+ (R03005, EC 2.7.7.18). Catalysed by nicotinate-nucleotide adenylyltransferase: A4V01_11505.
Step 5: Deamino-NAD+ <=> NAD+. ATP + Deamino-NAD+ + L-Glutamine + H2O <=> AMP + Diphosphate + NAD+ + L-Glutamate (R00257, EC 6.3.5.1). Catalysed by NAD+ synthase (glutamine-hydrolysing): A4V01_08440, A4V01_08680.

Reaction sequence 16:
Step 1: Pantothenate <=> D-4'-Phosphopantothenate. ATP + Pantothenate <=> ADP + D-4'-Phosphopantothenate (R03018, EC 2.7.1.33). Catalysed by type III pantothenate kinase: A4V01_17450.
Step 2: D-4'-Phosphopantothenate <=> (R)-4'-Phosphopantothenoyl-L-cysteine. CTP + D-4'-Phosphopantothenate + L-Cysteine <=> CMP + Diphosphate + (R)-4'-Phosphopantothenoyl-L-cysteine (R04231, EC 6.3.2.5). Catalysed by phosphopantothenoylcysteine decarboxylase / phosphopantothenate---cysteine ligase: A4V01_17445.
Step 3: (R)-4'-Phosphopantothenoyl-L-cysteine <=> Pantetheine 4'-phosphate. (R)-4'-Phosphopantothenoyl-L-cysteine <=> Pantetheine 4'-phosphate + CO2 (R03269, EC 4.1.1.36). Catalysed by phosphopantothenoylcysteine decarboxylase / phosphopantothenate---cysteine ligase: A4V01_17445.
Step 4: Pantetheine 4'-phosphate <=> Dephospho-CoA. ATP + Pantetheine 4'-phosphate <=> Diphosphate + Dephospho-CoA (R03035, EC 2.7.7.3). Catalysed by pantetheine-phosphate adenylyltransferase: A4V01_11255.
Step 5: Dephospho-CoA <=> CoA. ATP + Dephospho-CoA <=> ADP + CoA (R00130, EC 2.7.1.24). Catalysed by dephospho-CoA kinase: A4V01_09975.

Reaction sequence 17:
Step 1: IMP <=> N6-(1,2-Dicarboxyethyl)-AMP. GTP + IMP + L-Aspartate <=> GDP + Orthophosphate + N6-(1,2-Dicarboxyethyl)-AMP (R01135, EC 6.3.4.4). Catalysed by adenylosuccinate synthase: A4V01_12355.
Step 2: N6-(1,2-Dicarboxyethyl)-AMP <=> AMP. N6-(1,2-Dicarboxyethyl)-AMP <=> Fumarate + AMP (R01083, EC 4.3.2.2). Catalysed by adenylosuccinate lyase: A4V01_12375.
Step 3: AMP <=> ADP. ATP + AMP <=> 2 ADP (R00127, EC 2.7.4.3). Catalysed by adenylate kinase: A4V01_05490.
Step 4: ADP <=> ATP. ATP + NDP <=> ADP + Nucleoside triphosphate (R00331, EC 2.7.4.6). Catalysed by nucleoside-diphosphate kinase: A4V01_18695.

Reaction sequence 18:
Step 1: Tetrahydrofolate <=> 5,10-Methylenetetrahydrofolate. 5,10-Methylenetetrahydrofolate + Glycine + H2O <=> Tetrahydrofolate + L-Serine (R00945, EC 2.1.2.1). Catalysed by glycine hydroxymethyltransferase: glyA (A4V01_02945).
Step 2: 5,10-Methylenetetrahydrofolate <=> 5,10-Methenyltetrahydrofolate. 5,10-Methylenetetrahydrofolate + NADP+ <=> 5,10-Methenyltetrahydrofolate + NADPH (R01220, EC 1.5.1.5). Catalysed by methylenetetrahydrofolate dehydrogenase (NADP+) / methenyltetrahydrofolate cyclohydrolase: A4V01_03140.
Step 3: 5,10-Methenyltetrahydrofolate <=> 10-Formyltetrahydrofolate. 5,10-Methenyltetrahydrofolate + H2O <=> 10-Formyltetrahydrofolate + H+ (R01655, EC 3.5.4.9). Catalysed by methylenetetrahydrofolate dehydrogenase (NADP+) / methenyltetrahydrofolate cyclohydrolase: A4V01_03140.
Step 4: 10-Formyltetrahydrofolate <=> Tetrahydrofolate. Tetrahydrofolate + Formate + ATP <=> ADP + Orthophosphate + 10-Formyltetrahydrofolate (R00943, EC 6.3.4.3). Catalysed by formate--tetrahydrofolate ligase: A4V01_00655.

Reaction sequence 19:
Step 1: D-Ribulose 5-phosphate + Formaldehyde <=> D-arabino-Hex-3-ulose 6-phosphate (R05338, EC 4.1.2.43). Catalysed by 3-hexulose-6-phosphate synthase: A4V01_02795, A4V01_05815, A4V01_19475.
Step 2: D-arabino-Hex-3-ulose 6-phosphate <=> D-Fructose 6-phosphate (R05339, EC 5.3.1.27). Catalysed by 6-phospho-3-hexuloisomerase: A4V01_01275, A4V01_02800, A4V01_19470.
Step 3: D-Fructose 6-phosphate <=> D-Fructose 1,6-bisphosphate. Reaction R00756 (A4V01_09990, A4V01_06855), as in step 3 of reaction sequence 5.
Step 4: D-Fructose 1,6-bisphosphate <=> D-Glyceraldehyde 3-phosphate. Reaction R01068 (A4V01_14855, A4V01_00610, A4V01_01020, A4V01_01025, A4V01_01210, A4V01_01325, A4V01_01995, A4V01_03235, A4V01_04780, A4V01_05120, A4V01_05175, A4V01_05820, A4V01_09740, A4V01_17895, A4V01_18860), as in step 4 of reaction sequence 5.

Reaction sequence 20:
Step 1: 3-Methyl-2-oxobutanoic acid + Acetyl-CoA <=> alpha-Isopropylmalate. alpha-Isopropylmalate + CoA <=> Acetyl-CoA + 3-Methyl-2-oxobutanoic acid + H2O (R01213, EC 2.3.3.13). Catalysed by 2-isopropylmalate synthase: A4V01_15480.
Step 2: alpha-Isopropylmalate => (2R,3S)-3-Isopropylmalate. alpha-Isopropylmalate <=> 2-Isopropylmaleate + H2O (R03968, EC 4.2.1.33). Catalysed by 3-isopropylmalate/(R)-2-methylmalate dehydratase large subunit: A4V01_15475; 3-isopropylmalate/(R)-2-methylmalate dehydratase small subunit: A4V01_15470. Then: (2R,3S)-3-Isopropylmalate <=> 2-Isopropylmaleate + H2O (R04001, EC 4.2.1.33). Catalysed by 3-isopropylmalate/(R)-2-methylmalate dehydratase large subunit: A4V01_15475; 3-isopropylmalate/(R)-2-methylmalate dehydratase small subunit: A4V01_15470.
Step 3: (2R,3S)-3-Isopropylmalate <=> 4-Methyl-2-oxopentanoate. (2R,3S)-3-Isopropylmalate + NAD+ <=> (2S)-2-Isopropyl-3-oxosuccinate + NADH + H+ (R04426, EC 1.1.1.85). Catalysed by 3-isopropylmalate dehydrogenase: A4V01_15465. Then: 4-Methyl-2-oxopentanoate + CO2 <=> (2S)-2-Isopropyl-3-oxosuccinate (R01652). Non-enzymatic.

Reaction sequence 21 (genes listed for only part of it):
Step 1: Acetyl-CoA <=> Malonyl-CoA. ATP + Acetyl-CoA + HCO3- <=> ADP + Orthophosphate + Malonyl-CoA (R00742, EC 6.4.1.2). Catalysed by acetyl-CoA carboxylase, biotin carboxylase subunit: A4V01_17395; acetyl-CoA carboxylase carboxyl transferase subunit alpha: A4V01_17385; acetyl-CoA carboxylase carboxyl transferase subunit beta: A4V01_17390; acetyl-CoA carboxylase biotin carboxyl carrier protein: A4V01_17400.
Step 2: Malonyl-CoA <=> Malonyl-[acyl-carrier protein]. Malonyl-CoA + Acyl-carrier protein <=> CoA + Malonyl-[acyl-carrier protein] (R01626, EC 2.3.1.39). Catalysed by [acyl-carrier-protein] S-malonyltransferase: A4V01_17365.
Step 3: From the substrate of step 1: Acetyl-CoA <=> Acetyl-[acyl-carrier protein]. Reaction R01624. No gene is listed for this step.
Step 4: Acetyl-[acyl-carrier protein] + Malonyl-[acyl-carrier protein] <=> Acetoacetyl-[acp]. Reaction R04355 (A4V01_17355), as in step 1 of reaction sequence 1.
* Alternative to steps 3-4: Acetyl-CoA + Malonyl-[acyl-carrier protein] <=> Acetoacetyl-[acp]. Acetyl-CoA + Malonyl-[acyl-carrier protein] <=> Acetoacetyl-[acp] + CoA + CO2 (R10707, EC 2.3.1.180). Catalysed by 3-oxoacyl-[acyl-carrier-protein] synthase III: A4V01_17380.

Reaction sequence 22:
Step 1: 5-(2-Hydroxyethyl)-4-methylthiazole <=> 4-Methyl-5-(2-phosphooxyethyl)thiazole. ATP + 5-(2-Hydroxyethyl)-4-methylthiazole <=> ADP + 4-Methyl-5-(2-phosphooxyethyl)thiazole (R04448, EC 2.7.1.50). Catalysed by hydroxyethylthiazole kinase: A4V01_02140.
Step 2: New starting compound: 4-Amino-5-hydroxymethyl-2-methylpyrimidine <=> 4-Amino-2-methyl-5-(phosphooxymethyl)pyrimidine. ATP + 4-Amino-5-hydroxymethyl-2-methylpyrimidine <=> ADP + 4-Amino-2-methyl-5-(phosphooxymethyl)pyrimidine (R03471, EC 2.7.1.49). Catalysed by hydroxymethylpyrimidine/phosphomethylpyrimidine kinase: A4V01_05970.
Step 3: 4-Amino-2-methyl-5-(phosphooxymethyl)pyrimidine <=> 4-Amino-5-hydroxymethyl-2-methylpyrimidine diphosphate. ATP + 4-Amino-2-methyl-5-(phosphooxymethyl)pyrimidine <=> ADP + 4-Amino-5-hydroxymethyl-2-methylpyrimidine diphosphate (R04509, EC 2.7.4.7). Catalysed by hydroxymethylpyrimidine/phosphomethylpyrimidine kinase: A4V01_05970.
Step 4: 4-Amino-5-hydroxymethyl-2-methylpyrimidine diphosphate + 4-Methyl-5-(2-phosphooxyethyl)thiazole <=> Thiamin monophosphate. 4-Amino-5-hydroxymethyl-2-methylpyrimidine diphosphate + 4-Methyl-5-(2-phosphooxyethyl)thiazole <=> Diphosphate + Thiamin monophosphate (R03223, EC 2.5.1.3). Catalysed by thiamine-phosphate pyrophosphorylase: A4V01_02145.

Reaction sequence 23:
Step 1: L-Glutamate <=> L-Glutamyl 5-phosphate. ATP + L-Glutamate <=> ADP + L-Glutamyl 5-phosphate (R00239, EC 2.7.2.11). Catalysed by glutamate 5-kinase: A4V01_16680.
Step 2: L-Glutamyl 5-phosphate <=> L-Glutamate 5-semialdehyde. L-Glutamate 5-semialdehyde + Orthophosphate + NADP+ <=> L-Glutamyl 5-phosphate + NADPH + H+ (R03313, EC 1.2.1.41). Catalysed by glutamate-5-semialdehyde dehydrogenase: A4V01_16685.
Step 3: L-Glutamate 5-semialdehyde <=> (S)-1-Pyrroline-5-carboxylate. L-Glutamate 5-semialdehyde <=> (S)-1-Pyrroline-5-carboxylate + H2O (R03314). Non-enzymatic.
Step 4: (S)-1-Pyrroline-5-carboxylate <=> L-Proline. L-Proline + NADP+ <=> (S)-1-Pyrroline-5-carboxylate + NADPH + H+ (R01251, EC 1.5.1.2). Catalysed by pyrroline-5-carboxylate reductase: A4V01_16640, A4V01_18435.

Reaction sequence 24:
Step 1: Carbamoyl phosphate + L-Ornithine <=> L-Citrulline. Carbamoyl phosphate + L-Ornithine <=> Orthophosphate + L-Citrulline (R01398, EC 2.1.3.3). Catalysed by ornithine carbamoyltransferase: A4V01_14580.
Step 2: L-Citrulline + L-Aspartate <=> N-(L-Arginino)succinate. ATP + L-Citrulline + L-Aspartate <=> AMP + Diphosphate + N-(L-Arginino)succinate (R01954, EC 6.3.4.5). Catalysed by argininosuccinate synthase: A4V01_14610.
Step 3: N-(L-Arginino)succinate <=> L-Arginine + Fumarate. N-(L-Arginino)succinate <=> Fumarate + L-Arginine (R01086, EC 4.3.2.1). Catalysed by argininosuccinate lyase: A4V01_14605.

Reaction sequence 25 (genes listed for only part of it):
Step 1: D-Glucose 1-phosphate <=> UDP-glucose. Reaction R00289. No gene is listed for this step.
Step 2: UDP-glucose <=> Amylose. Reaction R00292. No gene is listed for this step.
Step 3: From the substrate of step 1: D-Glucose 1-phosphate <=> ADP-glucose. ATP + D-Glucose 1-phosphate <=> Diphosphate + ADP-glucose (R00948, EC 2.7.7.27). Catalysed by glucose-1-phosphate adenylyltransferase: A4V01_04660, A4V01_04665.
Step 4: ADP-glucose <=> Amylose. ADP-glucose + Amylose <=> ADP + Amylose (R02421, EC 2.4.1.21). Catalysed by starch synthase: A4V01_04670.
Step 5: Amylose <=> Starch (R02110, EC 2.4.1.18). Catalysed by 1,4-alpha-glucan branching enzyme: A4V01_20980.

Reaction sequence 26:
Step 1: L-Serine <=> O-Acetyl-L-serine. L-Serine + Acetyl-CoA <=> O-Acetyl-L-serine + CoA (R00586, EC 2.3.1.30). Catalysed by serine O-acetyltransferase: A4V01_15335.
Step 2: O-Acetyl-L-serine + Hydrogen sulfide <=> L-Cysteine. O-Acetyl-L-serine + Hydrogen sulfide <=> L-Cysteine + Acetate (R00897, EC 2.5.1.47). Catalysed by cysteine synthase: A4V01_15340, A4V01_18910.

Reaction sequence 27:
Step 1: Acetyl-CoA <=> Acetyl phosphate. Acetyl-CoA + Orthophosphate <=> CoA + Acetyl phosphate (R00230, EC 2.3.1.8). Catalysed by phosphate acetyltransferase: A4V01_04140, A4V01_14840, A4V01_20430.
Step 2: Acetyl phosphate <=> Acetate. ATP + Acetate <=> ADP + Acetyl phosphate (R00315, EC 2.7.2.1). Catalysed by acetate kinase: A4V01_14380.

Reaction sequence 28:
Step 1: Starch <=> D-Glucose 1-phosphate. Starch + Orthophosphate <=> Amylose + D-Glucose 1-phosphate (R02111, EC 2.4.1.1). Catalysed by glycogen phosphorylase: A4V01_08235, A4V01_20885; 4-alpha-glucanotransferase: A4V01_08240; pullulanase: A4V01_20875.
Step 2: D-Glucose 1-phosphate <=> D-Glucose 6-phosphate (R08639, EC 5.4.2.2). Catalysed by phosphoglucomutase: A4V01_20985.

Reaction sequence 29:
Step 1: UDP-glucose <=> UDP-alpha-D-galactose (R00291, EC 5.1.3.2). Catalysed by UDP-glucose 4-epimerase: A4V01_21155, A4V01_21310.
Step 2: UDP-alpha-D-galactose <=> UDP-alpha-D-galactofuranose (R00505, EC 5.4.99.9). Catalysed by UDP-galactopyranose mutase: A4V01_21355.

Reaction sequence 30 (genes listed for only part of it):
Step 1: 5-Phospho-alpha-D-ribose 1-diphosphate + L-Glutamine <=> 5-Phosphoribosylamine. 5-Phosphoribosylamine + Diphosphate + L-Glutamate <=> L-Glutamine + 5-Phospho-alpha-D-ribose 1-diphosphate + H2O (R01072, EC 2.4.2.14). Catalysed by amidophosphoribosyltransferase: A4V01_07595, A4V01_11435.
Step 2: 5-Phosphoribosylamine <=> 5'-Phosphoribosylglycinamide. ATP + 5-Phosphoribosylamine + Glycine <=> ADP + Orthophosphate + 5'-Phosphoribosylglycinamide (R04144, EC 6.3.4.13). Catalysed by phosphoribosylamine---glycine ligase: A4V01_00660.
Step 3: 5'-Phosphoribosylglycinamide <=> 5'-Phosphoribosyl-N-formylglycinamide. 10-Formyltetrahydrofolate + 5'-Phosphoribosylglycinamide <=> Tetrahydrofolate + 5'-Phosphoribosyl-N-formylglycinamide (R04325, EC 2.1.2.2). Catalysed by phosphoribosylglycinamide formyltransferase 1: A4V01_01470.
Step 4: 5'-Phosphoribosyl-N-formylglycinamide <=> 2-(Formamido)-N1-(5'-phosphoribosyl)acetamidine. ATP + 5'-Phosphoribosyl-N-formylglycinamide + L-Glutamine + H2O <=> ADP + Orthophosphate + 2-(Formamido)-N1-(5'-phosphoribosyl)acetamidine + L-Glutamate (R04463, EC 6.3.5.3). Catalysed by phosphoribosylformylglycinamidine synthase: A4V01_01485.
Step 5: 2-(Formamido)-N1-(5'-phosphoribosyl)acetamidine <=> Aminoimidazole ribotide. ATP + 2-(Formamido)-N1-(5'-phosphoribosyl)acetamidine <=> ADP + Orthophosphate + Aminoimidazole ribotide (R04208, EC 6.3.3.1). Catalysed by phosphoribosylformylglycinamidine cyclo-ligase: A4V01_01475.
Step 6: Aminoimidazole ribotide <=> 5-Carboxyamino-1-(5-phospho-D-ribosyl)imidazole. Reaction R07404. No gene is listed for this step.
Step 7: 5-Carboxyamino-1-(5-phospho-D-ribosyl)imidazole <=> 1-(5-Phospho-D-ribosyl)-5-amino-4-imidazolecarboxylate (R07405, EC 5.4.99.18). Catalysed by 5-(carboxyamino)imidazole ribonucleotide mutase: A4V01_01490.
Step 8: 1-(5-Phospho-D-ribosyl)-5-amino-4-imidazolecarboxylate <=> 1-(5'-Phosphoribosyl)-5-amino-4-(N-succinocarboxamide)-imidazole. ATP + 1-(5-Phospho-D-ribosyl)-5-amino-4-imidazolecarboxylate + L-Aspartate <=> ADP + Orthophosphate + 1-(5'-Phosphoribosyl)-5-amino-4-(N-succinocarboxamide)-imidazole (R04591, EC 6.3.2.6). Catalysed by phosphoribosylaminoimidazole-succinocarboxamide synthase: A4V01_12380.
Step 9: 1-(5'-Phosphoribosyl)-5-amino-4-(N-succinocarboxamide)-imidazole <=> 1-(5'-Phosphoribosyl)-5-amino-4-imidazolecarboxamide. 1-(5'-Phosphoribosyl)-5-amino-4-(N-succinocarboxamide)-imidazole <=> Fumarate + 1-(5'-Phosphoribosyl)-5-amino-4-imidazolecarboxamide (R04559, EC 4.3.2.2). Catalysed by adenylosuccinate lyase: A4V01_12375.
Step 10: 1-(5'-Phosphoribosyl)-5-amino-4-imidazolecarboxamide <=> 1-(5'-Phosphoribosyl)-5-formamido-4-imidazolecarboxamide. 10-Formyltetrahydrofolate + 1-(5'-Phosphoribosyl)-5-amino-4-imidazolecarboxamide <=> Tetrahydrofolate + 1-(5'-Phosphoribosyl)-5-formamido-4-imidazolecarboxamide (R04560, EC 2.1.2.3). Catalysed by phosphoribosylaminoimidazolecarboxamide formyltransferase / IMP cyclohydrolase: A4V01_01465.
Step 11: 1-(5'-Phosphoribosyl)-5-formamido-4-imidazolecarboxamide <=> IMP. IMP + H2O <=> 1-(5'-Phosphoribosyl)-5-formamido-4-imidazolecarboxamide (R01127, EC 3.5.4.10). Catalysed by phosphoribosylaminoimidazolecarboxamide formyltransferase / IMP cyclohydrolase: A4V01_01465.

Reaction sequence 31 (genes listed for only part of it):
Step 1: L-Aspartate <=> 4-Phospho-L-aspartate. Reaction R00480 (A4V01_03700, A4V01_06765, A4V01_19075), as in step 1 of reaction sequence 7.
Step 2: 4-Phospho-L-aspartate <=> L-Aspartate 4-semialdehyde. Reaction R02291 (A4V01_19080), as in step 2 of reaction sequence 7.
Step 3: L-Aspartate 4-semialdehyde <=> (2S,4S)-4-Hydroxy-2,3,4,5-tetrahydrodipicolinate. Reaction R10147 (A4V01_00835, A4V01_02645, A4V01_02695, A4V01_03690, A4V01_11975), as in step 3 of reaction sequence 7.
Step 4: (2S,4S)-4-Hydroxy-2,3,4,5-tetrahydrodipicolinate <=> 2,3,4,5-Tetrahydrodipicolinate. Reaction R04198 (A4V01_03685), as in step 4 of reaction sequence 7. Alternatively: Reaction R04199 (A4V01_03685), as in step 4 of reaction sequence 7.
Step 5: 2,3,4,5-Tetrahydrodipicolinate <=> N-Succinyl-2-L-amino-6-oxoheptanedioate. Reaction R04365. No gene is listed for this step.
Step 6: N-Succinyl-2-L-amino-6-oxoheptanedioate <=> N-Succinyl-LL-2,6-diaminoheptanedioate. N-Succinyl-LL-2,6-diaminoheptanedioate + 2-Oxoglutarate <=> N-Succinyl-2-L-amino-6-oxoheptanedioate + L-Glutamate (R04475, EC 2.6.1.17). Catalysed by acetylornithine/N-succinyldiaminopimelate aminotransferase: A4V01_14585.
Step 7: N-Succinyl-LL-2,6-diaminoheptanedioate <=> LL-2,6-Diaminoheptanedioate. N-Succinyl-LL-2,6-diaminoheptanedioate + H2O <=> Succinate + LL-2,6-Diaminoheptanedioate (R02734, EC 3.5.1.18). Catalysed by succinyl-diaminopimelate desuccinylase: A4V01_03720, A4V01_11920, A4V01_21755.
Step 8: LL-2,6-Diaminoheptanedioate <=> meso-2,6-Diaminoheptanedioate. Reaction R02735 (A4V01_03695), as in step 6 of reaction sequence 7.
Step 9: meso-2,6-Diaminoheptanedioate <=> L-Lysine. Reaction R00451 (A4V01_03705), as in step 7 of reaction sequence 7.

Reaction sequence 32 (genes listed for only part of it):
Step 1: L-Aspartate <=> 4-Phospho-L-aspartate. Reaction R00480 (A4V01_03700, A4V01_06765, A4V01_19075), as in step 1 of reaction sequence 7.
Step 2: 4-Phospho-L-aspartate <=> L-Aspartate 4-semialdehyde. Reaction R02291 (A4V01_19080), as in step 2 of reaction sequence 7.
Step 3: L-Aspartate 4-semialdehyde <=> L-Homoserine. Reaction R01773 (A4V01_19070), as in step 3 of reaction sequence 10. Alternatively: Reaction R01775 (A4V01_19070), as in step 3 of reaction sequence 10.
Step 4: L-Homoserine <=> O-Succinyl-L-homoserine. Succinyl-CoA + L-Homoserine <=> CoA + O-Succinyl-L-homoserine (R01777, EC 2.3.1.46). Catalysed by homoserine O-succinyltransferase/O-acetyltransferase: A4V01_14730.
Step 5: O-Succinyl-L-homoserine <=> L-Cystathionine. Reaction R03260. No gene is listed for this step.
Step 6: From the product of step 3: L-Homoserine <=> O-Phospho-L-homoserine. Reaction R01771 (A4V01_19060), as in step 4 of reaction sequence 10.
Step 7: O-Phospho-L-homoserine <=> L-Cystathionine. Reaction R13363. No gene is listed for this step.
Step 8: L-Cystathionine <=> L-Homocysteine. L-Cystathionine + H2O <=> L-Homocysteine + Ammonia + Pyruvate (R01286, EC 4.4.1.13). Catalysed by cysteine-S-conjugate beta-lyase: A4V01_01385, A4V01_04090, A4V01_04520, A4V01_15755, A4V01_16195.
Step 9: L-Homocysteine <=> L-Methionine. 5-Methyltetrahydrofolate + L-Homocysteine <=> Tetrahydrofolate + L-Methionine (R00946, EC 2.1.1.13). Catalysed by 5-methyltetrahydrofolate--homocysteine methyltransferase: A4V01_18705; methionine synthase / methylenetetrahydrofolate reductase (NADH): A4V01_18700.

Reaction sequence 33 (genes listed for only part of it):
Step 1: L-Glutamate <=> L-Glutamyl-tRNA(Glu). tRNA(Glu) + L-Glutamate + ATP <=> L-Glutamyl-tRNA(Glu) + Diphosphate + AMP (R05578, EC 6.1.1.24). Catalysed by nondiscriminating glutamyl-tRNA synthetase: A4V01_18235.
Step 2: L-Glutamyl-tRNA(Glu) <=> (S)-4-Amino-5-oxopentanoate. L-Glutamyl-tRNA(Glu) + NADPH + H+ <=> (S)-4-Amino-5-oxopentanoate + tRNA(Glu) + NADP+ (R04109, EC 1.2.1.70). Catalysed by glutamyl-tRNA reductase: A4V01_11350.
Step 3: (S)-4-Amino-5-oxopentanoate <=> 5-Aminolevulinate. 5-Aminolevulinate <=> (S)-4-Amino-5-oxopentanoate (R02272, EC 5.4.3.8). Catalysed by glutamate-1-semialdehyde 2,1-aminomutase: A4V01_11370.
Step 4: 5-Aminolevulinate <=> Porphobilinogen. 2 5-Aminolevulinate <=> Porphobilinogen + 2 H2O (R00036, EC 4.2.1.24). Catalysed by porphobilinogen synthase: A4V01_11365.
Step 5: Porphobilinogen <=> Hydroxymethylbilane. 4 Porphobilinogen + H2O <=> Hydroxymethylbilane + 4 Ammonia (R00084, EC 2.5.1.61). Catalysed by hydroxymethylbilane synthase: A4V01_11355.
Step 6: Hydroxymethylbilane <=> Uroporphyrinogen III. Hydroxymethylbilane <=> Uroporphyrinogen III + H2O (R03165, EC 4.2.1.75). Catalysed by uroporphyrinogen III methyltransferase / synthase: A4V01_11360.
Step 7: Uroporphyrinogen III <=> Coproporphyrinogen III. Uroporphyrinogen III <=> Coproporphyrinogen III + 4 CO2 (R03197, EC 4.1.1.37). Catalysed by uroporphyrinogen decarboxylase: A4V01_03850, A4V01_03855.
Step 8: Coproporphyrinogen III <=> Protoporphyrinogen IX. Reaction R03220 or R06895. No gene is listed for this step.
Step 9: Protoporphyrinogen IX <=> Protoporphyrin. Protoporphyrinogen IX + 3 Quinone <=> Protoporphyrin + 3 Hydroquinone (R09489, EC 1.3.5.3). Catalysed by menaquinone-dependent protoporphyrinogen oxidase: A4V01_16170.
Step 10: Protoporphyrin <=> Heme. Reaction R00310. No gene is listed for this step.

Reaction sequence 34 (genes listed for only part of it):
Step 1: D-Glyceraldehyde 3-phosphate + Pyruvate <=> 1-Deoxy-D-xylulose 5-phosphate. Pyruvate + D-Glyceraldehyde 3-phosphate <=> 1-Deoxy-D-xylulose 5-phosphate + CO2 (R05636, EC 2.2.1.7). Catalysed by 1-deoxy-D-xylulose-5-phosphate synthase: A4V01_12305.
Step 2: 1-Deoxy-D-xylulose 5-phosphate <=> 2-C-Methyl-D-erythritol 4-phosphate. 2-C-Methyl-D-erythritol 4-phosphate + NADP+ <=> 1-Deoxy-D-xylulose 5-phosphate + NADPH + H+ (R05688, EC 1.1.1.267). Catalysed by 1-deoxy-D-xylulose-5-phosphate reductoisomerase: A4V01_11830.
Step 3: 2-C-Methyl-D-erythritol 4-phosphate <=> 4-(Cytidine 5'-diphospho)-2-C-methyl-D-erythritol. 2-C-Methyl-D-erythritol 4-phosphate + CTP <=> 4-(Cytidine 5'-diphospho)-2-C-methyl-D-erythritol + Diphosphate (R05633, EC 2.7.7.60). Catalysed by 2-C-methyl-D-erythritol 4-phosphate cytidylyltransferase: A4V01_04415.
Step 4: 4-(Cytidine 5'-diphospho)-2-C-methyl-D-erythritol <=> 2-Phospho-4-(cytidine 5'-diphospho)-2-C-methyl-D-erythritol. 4-(Cytidine 5'-diphospho)-2-C-methyl-D-erythritol + ATP <=> 2-Phospho-4-(cytidine 5'-diphospho)-2-C-methyl-D-erythritol + ADP (R05634, EC 2.7.1.148). Catalysed by 4-diphosphocytidyl-2-C-methyl-D-erythritol kinase: A4V01_02355.
Step 5: 2-Phospho-4-(cytidine 5'-diphospho)-2-C-methyl-D-erythritol <=> 2-C-Methyl-D-erythritol 2,4-cyclodiphosphate. 2-Phospho-4-(cytidine 5'-diphospho)-2-C-methyl-D-erythritol <=> 2-C-Methyl-D-erythritol 2,4-cyclodiphosphate + CMP (R05637, EC 4.6.1.12). Catalysed by 2-C-methyl-D-erythritol 2,4-cyclodiphosphate synthase: A4V01_00930.
Step 6: 2-C-Methyl-D-erythritol 2,4-cyclodiphosphate <=> 1-Hydroxy-2-methyl-2-butenyl 4-diphosphate. 2-C-Methyl-D-erythritol 2,4-cyclodiphosphate + 2 Reduced ferredoxin <=> 1-Hydroxy-2-methyl-2-butenyl 4-diphosphate + H2O + 2 Oxidized ferredoxin (R08689, EC 1.17.7.1). Catalysed by (E)-4-hydroxy-3-methylbut-2-enyl-diphosphate synthase: A4V01_12530. Alternatively: 1-Hydroxy-2-methyl-2-butenyl 4-diphosphate + H2O + Oxidized flavodoxin <=> 2-C-Methyl-D-erythritol 2,4-cyclodiphosphate + Reduced flavodoxin (R10859, EC 1.17.7.3). Catalysed by (E)-4-hydroxy-3-methylbut-2-enyl-diphosphate synthase: A4V01_12530.
Step 7: 1-Hydroxy-2-methyl-2-butenyl 4-diphosphate <=> Isopentenyl diphosphate. 1-Hydroxy-2-methyl-2-butenyl 4-diphosphate + 2 Reduced ferredoxin + 2 H+ <=> Isopentenyl diphosphate + 2 Oxidized ferredoxin + H2O (R05884, EC 1.17.7.4). Catalysed by 4-hydroxy-3-methylbut-2-en-1-yl diphosphate reductase: A4V01_12550.
Step 8: Isopentenyl diphosphate <=> Dimethylallyl diphosphate. Reaction R01123. No gene is listed for this step.

Reaction sequence 35:
Step 1: Chorismate <=> Anthranilate. Chorismate + Ammonia <=> Anthranilate + Pyruvate + H2O (R00985, EC 4.1.3.27). Catalysed by anthranilate synthase component II: A4V01_20170. Alternatively: Chorismate + L-Glutamine <=> Anthranilate + Pyruvate + L-Glutamate (R00986, EC 4.1.3.27). Catalysed by anthranilate synthase component II: A4V01_20170.
Step 2: Anthranilate <=> N-(5-Phospho-D-ribosyl)anthranilate. N-(5-Phospho-D-ribosyl)anthranilate + Diphosphate <=> Anthranilate + 5-Phospho-alpha-D-ribose 1-diphosphate (R01073, EC 2.4.2.18). Catalysed by anthranilate phosphoribosyltransferase: A4V01_20175.
Step 3: N-(5-Phospho-D-ribosyl)anthranilate <=> 1-(2-Carboxyphenylamino)-1-deoxy-D-ribulose 5-phosphate (R03509, EC 5.3.1.24). Catalysed by phosphoribosylanthranilate isomerase: A4V01_20185.
Step 4: 1-(2-Carboxyphenylamino)-1-deoxy-D-ribulose 5-phosphate <=> Indoleglycerol phosphate. 1-(2-Carboxyphenylamino)-1-deoxy-D-ribulose 5-phosphate <=> Indoleglycerol phosphate + CO2 + H2O (R03508, EC 4.1.1.48). Catalysed by indole-3-glycerol phosphate synthase: A4V01_20180.
Step 5: Indoleglycerol phosphate <=> L-Tryptophan. L-Serine + Indoleglycerol phosphate <=> L-Tryptophan + D-Glyceraldehyde 3-phosphate + H2O (R02722, EC 4.2.1.20). Catalysed by tryptophan synthase alpha chain: A4V01_20195; tryptophan synthase beta chain: A4V01_20190.

Reaction sequence 36:
Step 1: L-Glutamine <=> Carbamoyl phosphate. 2 ATP + L-Glutamine + HCO3- + H2O <=> 2 ADP + Orthophosphate + L-Glutamate + Carbamoyl phosphate (R00575, EC 6.3.5.5). Catalysed by carbamoyl-phosphate synthase large subunit: A4V01_14915, A4V01_14945; carbamoyl-phosphate synthase small subunit: A4V01_14920, A4V01_14950.
Step 2: Carbamoyl phosphate <=> N-Carbamoyl-L-aspartate. Carbamoyl phosphate + L-Aspartate <=> Orthophosphate + N-Carbamoyl-L-aspartate (R01397, EC 2.1.3.2). Catalysed by aspartate carbamoyltransferase catalytic subunit: A4V01_14960.
Step 3: N-Carbamoyl-L-aspartate <=> (S)-Dihydroorotate. (S)-Dihydroorotate + H2O <=> N-Carbamoyl-L-aspartate (R01993, EC 3.5.2.3). Catalysed by dihydroorotase: A4V01_14955.
Step 4: (S)-Dihydroorotate <=> Orotate. (S)-Dihydroorotate + NAD+ <=> Orotate + H+ + NADH (R01869, EC 1.3.1.14). Catalysed by dihydroorotate dehydrogenase electron transfer subunit: A4V01_14940; dihydroorotate dehydrogenase (NAD+) catalytic subunit: A4V01_14935.
Step 5: Orotate + 5-Phospho-alpha-D-ribose 1-diphosphate <=> Orotidine 5'-phosphate. Orotidine 5'-phosphate + Diphosphate <=> Orotate + 5-Phospho-alpha-D-ribose 1-diphosphate (R01870, EC 2.4.2.10). Catalysed by orotate phosphoribosyltransferase: A4V01_14925.
Step 6: Orotidine 5'-phosphate <=> UMP. Orotidine 5'-phosphate <=> UMP + CO2 (R00965, EC 4.1.1.23). Catalysed by orotidine-5'-phosphate decarboxylase: A4V01_14930.

Reaction sequence 37 (genes listed for only part of it):
Step 1: Malonyl-[acyl-carrier protein] <=> Malonyl-[acp] methyl ester. Reaction R09543. No gene is listed for this step.
Step 2: Malonyl-[acp] methyl ester <=> 3-Ketoglutaryl-[acp] methyl ester. Malonyl-[acp] methyl ester + Malonyl-[acyl-carrier protein] <=> 3-Ketoglutaryl-[acp] methyl ester + CO2 + Acyl-carrier protein (R10115, EC 2.3.1.179). Catalysed by 3-oxoacyl-[acyl-carrier-protein] synthase II: A4V01_17355.
Step 3: 3-Ketoglutaryl-[acp] methyl ester <=> 3-Hydroxyglutaryl-[acp] methyl ester. 3-Ketoglutaryl-[acp] methyl ester + NADPH + H+ <=> 3-Hydroxyglutaryl-[acp] methyl ester + NADP+ (R10116, EC 1.1.1.100). Catalysed by 3-oxoacyl-[acyl-carrier protein] reductase: A4V01_17360.
Step 4: 3-Hydroxyglutaryl-[acp] methyl ester <=> Enoylglutaryl-[acp] methyl ester. 3-Hydroxyglutaryl-[acp] methyl ester <=> Enoylglutaryl-[acp] methyl ester + H2O (R10117, EC 4.2.1.59). Catalysed by 3-hydroxyacyl-[acyl-carrier-protein] dehydratase: A4V01_17350.
Step 5: Enoylglutaryl-[acp] methyl ester <=> Glutaryl-[acp] methyl ester. Reaction R10118. No gene is listed for this step.
Step 6: Glutaryl-[acp] methyl ester <=> 3-Ketopimeloyl-[acp] methyl ester. Glutaryl-[acp] methyl ester + Malonyl-[acyl-carrier protein] <=> 3-Ketopimeloyl-[acp] methyl ester + CO2 + Acyl-carrier protein (R10119, EC 2.3.1.179). Catalysed by 3-oxoacyl-[acyl-carrier-protein] synthase II: A4V01_17355.
Step 7: 3-Ketopimeloyl-[acp] methyl ester <=> 3-Hydroxypimeloyl-[acp] methyl ester. 3-Ketopimeloyl-[acp] methyl ester + NADPH + H+ <=> 3-Hydroxypimeloyl-[acp] methyl ester + NADP+ (R10120, EC 1.1.1.100). Catalysed by 3-oxoacyl-[acyl-carrier protein] reductase: A4V01_17360.
Step 8: 3-Hydroxypimeloyl-[acp] methyl ester <=> Enoylpimeloyl-[acp] methyl ester. 3-Hydroxypimeloyl-[acp] methyl ester <=> Enoylpimeloyl-[acp] methyl ester + H2O (R10121, EC 4.2.1.59). Catalysed by 3-hydroxyacyl-[acyl-carrier-protein] dehydratase: A4V01_17350.
Step 9: Enoylpimeloyl-[acp] methyl ester <=> Pimeloyl-[acyl-carrier protein] methyl ester. Reaction R10122. No gene is listed for this step.
Step 10: Pimeloyl-[acyl-carrier protein] methyl ester <=> Pimeloyl-[acyl-carrier protein]. Reaction R09725. No gene is listed for this step.

Reaction sequence 38 (genes listed for only part of it):
Step 1: Phosphoenolpyruvate + D-Erythrose 4-phosphate <=> 2-Dehydro-3-deoxy-D-arabino-heptonate 7-phosphate. Phosphoenolpyruvate + D-Erythrose 4-phosphate + H2O <=> 2-Dehydro-3-deoxy-D-arabino-heptonate 7-phosphate + Orthophosphate (R01826, EC 2.5.1.54). Catalysed by 3-deoxy-7-phosphoheptulonate synthase: A4V01_01625, A4V01_12115.
Step 2: 2-Dehydro-3-deoxy-D-arabino-heptonate 7-phosphate <=> 3-Dehydroquinate. 2-Dehydro-3-deoxy-D-arabino-heptonate 7-phosphate <=> 3-Dehydroquinate + Orthophosphate (R03083, EC 4.2.3.4). Catalysed by 3-dehydroquinate synthase: A4V01_01615.
Step 3: 3-Dehydroquinate <=> 3-Dehydroshikimate. 3-Dehydroquinate <=> 3-Dehydroshikimate + H2O (R03084, EC 4.2.1.10). Catalysed by 3-dehydroquinate dehydratase I: A4V01_12160; 3-dehydroquinate dehydratase II: A4V01_00355.
Step 4: 3-Dehydroshikimate <=> Shikimate. Reaction R02413. No gene is listed for this step.
Step 5: Shikimate <=> Shikimate 3-phosphate. Reaction R02412. No gene is listed for this step.
Step 6: Shikimate 3-phosphate <=> 5-O-(1-Carboxyvinyl)-3-phosphoshikimate. Phosphoenolpyruvate + Shikimate 3-phosphate <=> Orthophosphate + 5-O-(1-Carboxyvinyl)-3-phosphoshikimate (R03460, EC 2.5.1.19). Catalysed by 3-phosphoshikimate 1-carboxyvinyltransferase: A4V01_01630.
Step 7: 5-O-(1-Carboxyvinyl)-3-phosphoshikimate <=> Chorismate. 5-O-(1-Carboxyvinyl)-3-phosphoshikimate <=> Chorismate + Orthophosphate (R01714, EC 4.2.3.5). Catalysed by chorismate synthase: A4V01_01620.

Reaction sequence 39 (genes listed for only part of it):
Step 1: Sulfur-carrier protein <=> Adenylyl-[sulfur-carrier protein]. Reaction R07459. No gene is listed for this step.
Step 2: Adenylyl-[sulfur-carrier protein] <=> Thiocarboxy-[sulfur-carrier protein]. [Enzyme]-S-sulfanylcysteine + Adenylyl-[sulfur-carrier protein] + Reduced acceptor <=> AMP + Thiocarboxy-[sulfur-carrier protein] + [Enzyme]-cysteine + Acceptor (R07461, EC 2.8.1.4). Catalysed by tRNA uracil 4-sulfurtransferase: A4V01_11665.
Step 3: New starting compound: L-Tyrosine <=> Iminoglycine. L-Tyrosine + S-Adenosyl-L-methionine + Reduced acceptor <=> Iminoglycine + 4-Cresol + 5'-Deoxyadenosine + L-Methionine + Acceptor (R10246, EC 4.1.99.19). Catalysed by 2-iminoacetate synthase: A4V01_01925.
Step 4: 1-Deoxy-D-xylulose 5-phosphate + Iminoglycine + Thiocarboxy-[sulfur-carrier protein] <=> 2-[(2R,5Z)-2-Carboxy-4-methylthiazol-5(2H)-ylidene]ethyl phosphate. Reaction R10247. No gene is listed for this step.
Step 5: 2-[(2R,5Z)-2-Carboxy-4-methylthiazol-5(2H)-ylidene]ethyl phosphate <=> 2-(2-Carboxy-4-methylthiazol-5-yl)ethyl phosphate. Reaction R09977. No gene is listed for this step.
Step 6: New starting compound: Aminoimidazole ribotide <=> 4-Amino-2-methyl-5-(phosphooxymethyl)pyrimidine. Aminoimidazole ribotide + S-Adenosyl-L-methionine <=> 4-Amino-2-methyl-5-(phosphooxymethyl)pyrimidine + 5'-Deoxyadenosine + L-Methionine + Formate + CO (R03472, EC 4.1.99.17). Catalysed by phosphomethylpyrimidine synthase: A4V01_18415.
Step 7: 4-Amino-2-methyl-5-(phosphooxymethyl)pyrimidine <=> 4-Amino-5-hydroxymethyl-2-methylpyrimidine diphosphate. Reaction R04509 (A4V01_05970), as in step 3 of reaction sequence 22.
Step 8: 4-Amino-5-hydroxymethyl-2-methylpyrimidine diphosphate + 2-(2-Carboxy-4-methylthiazol-5-yl)ethyl phosphate <=> Thiamin monophosphate. 4-Amino-5-hydroxymethyl-2-methylpyrimidine diphosphate + 2-(2-Carboxy-4-methylthiazol-5-yl)ethyl phosphate <=> Thiamin monophosphate + Diphosphate + CO2 (R10712, EC 2.5.1.3). Catalysed by thiamine-phosphate pyrophosphorylase: A4V01_02145.
Step 9: Thiamin monophosphate <=> Thiamin diphosphate. Reaction R00617. No gene is listed for this step.

Reaction sequence 40:
Step 1: UDP <=> dUDP. Reaction R02018 (A4V01_17815, A4V01_17810), as in step 7 of reaction sequence 8.
Step 2: dUDP <=> dUTP. Reaction R02331 (A4V01_18695), as in step 8 of reaction sequence 8.

Name of this pathway: Metabolic pathways - Erysipelotrichaceae bacterium I46
KEGG pathway erb01100
